Cardiolipin Biosynthesis CL(13:0/a-13:0/15:0/19:0) (SMP0196040)

Organism: Homo sapiens
Category: Metabolite Pathway / Metabolic

Reactions among these elements
1. Dihydroxyacetone phosphate + NADH => Glycerol 3-phosphate + NAD; catalyst: Glycerol-3-phosphate dehydrogenase [NAD(+)], cytoplasmic (GPD1)

Proteins
Glycerol-3-phosphate dehydrogenase [NAD(+)], cytoplasmic (GPD1, P21695); 1-Acyl-sn-glycerol-3-phosphate acyltransferase epsilon (AGPAT5, Q9NUQ2); Phosphatidate cytidylyltransferase 2 (CDS2, O95674); CDP-diacylglycerol--glycerol-3-phosphate 3-phosphatidyltransferase, mitochondrial (PGS1, Q32NB8); Phosphatidylglycerophosphatase and protein-tyrosine phosphatase 1 (PTPMT1, Q8WUK0); Cardiolipin synthase (CRLS1, Q9UJA2); Glycerol-3-phosphate acyltransferase

Genes in the diagram
GPAM

Metabolites
Anteisotridecanoyl-CoA; Coenzyme A; Cytidine monophosphate; Cytidine triphosphate; Dihydroxyacetone phosphate; Glycerol 3-phosphate; Hydrogen Ion; NAD; NADH; PG(16:0/16:0); Phosphate; Pyrophosphate; Tridecanoyl-CoA; Water

Summary
Cardiolipin (CL) is an important component of the inner mitochondrial membrane where it constitutes about 20% of the total lipid composition. It is essential for the optimal function of numerous enzymes that are involved in mitochondrial energy metabolism (Wikipedia). Cardiolipin biosynthesis occurs mainly in the mitochondria, but there also exists an alternative synthesis route for CDP-diacylglycerol that takes place in the endoplasmic reticulum. This second route may supplement this pathway. All membrane-localized enzymes are coloured dark green in the image. First, dihydroxyacetone phosphate (or glycerone phosphate) from glycolysis is used by the cytosolic enzyme glycerol-3-phosphate dehydrogenase [NAD(+)] to synthesize sn-glycerol 3-phosphate. Second, the mitochondrial outer membrane enzyme glycerol-3-phosphate acyltransferase esterifies an acyl-group to the sn-1 position of sn-glycerol 3-phosphate to form 1-acyl-sn-glycerol 3-phosphate (lysophosphatidic acid or LPA). Third, the enzyme 1-acyl-sn-glycerol-3-phosphate acyltransferase converts LPA into phosphatidic acid (PA or 1,2-diacyl-sn-glycerol 3-phosphate) by esterifying an acyl-group to the sn-2 position of the glycerol backbone. PA is then transferred to the inner mitochondrial membrane to continue cardiolipin synthesis. Fourth, magnesium-dependent phosphatidate cytidylyltransferase catalyzes the conversion of PA into CDP-diacylglycerol. Fifth, CDP-diacylglycerol--glycerol-3-phosphate 3-phosphatidyltransferase synthesizes phosphatidylglycerophosphate (PGP). Sixth, phosphatidylglycerophosphatase and protein-tyrosine phosphatase dephosphorylates PGP to form phosphatidylglycerol (PG). Last, cardiolipin synthase catalyzes the synthesis of cardiolipin by transferring a phosphatidyl group from a second CDP-diacylglycerol to PG. It requires a divalent metal cation cofactor.

References
PMID 16678169, PMID 21173190, PMID 22409430, PMID 16460752, PMID 24549054, PMID 7772607, PMID 14702039, PMID 17974005